Slophii42_110 (maureencarey/paradigm): Fructose and mannose metabolism
Organism: an organism or community that the file does not name
3 reactions and 2 genes.
The model file names no subsystems; reactions are grouped by the subsystem or pathway that their identifiers have in BiGG, VMH, KEGG or MetaCyc, so a group may be only a fragment of its pathway.

1. Mannose 1 phosphate guanylyltransferase (MAN1PT), EC 2.7.7.13
   GTP + H+ + D-Mannose 1-phosphate -> GDP-D-mannose + Diphosphate  (cytosol)
   Genes: SLOPH_2271-t26_1-p1
   Rhea 15232, 15231; KEGG R00885; MetaNetX MNXR101375

2. D sorbitol reductase (SBTR), EC 1.1.1.21
   D-Glucose + H+ + Nicotinamide adenine dinucleotide phosphate - reduced -> Nicotinamide adenine dinucleotide phosphate + D-Sorbitol  (cytosol)
   Genes: SLOPH_2170-t26_1-p1
   MetaNetX MNXR104286

3. D Fructose 1 phosphate D glyceraldehyde 3 phosphate lyase (FBA2), EC 4.1.2.13
   D-Fructose 1-phosphate -> Dihydroxyacetone phosphate + D-Glyceraldehyde  (cytosol)
   Rhea 30854, 30852; KEGG R02568; MetaNetX MNXR99460